Transport [c, erm] in Saccharomyces cerevisiae S288C
Subsystem of The Consensus Genome-Scale Metabolic Model of Yeast (hongzhonglu/digital_cell_course), a genome-scale metabolic model of Saccharomyces cerevisiae S288C. It holds 72 reactions and 3 genes.

1. laurate transport, cytoplasm-ER membrane
   laurate [cytoplasm] <=> laurate [endoplasmic reticulum membrane]

2. myristate transport, cytoplasm-ER membrane
   myristate [cytoplasm] <=> myristate [endoplasmic reticulum membrane]

3. palmitate transport, cytoplasm-ER membrane
   palmitate [cytoplasm] <=> palmitate [endoplasmic reticulum membrane]

4. palmitoleate transport, cytoplasm-ER membrane
   palmitoleate [cytoplasm] <=> palmitoleate [endoplasmic reticulum membrane]

5. stearate transport, cytoplasm-ER membrane
   stearate [cytoplasm] <=> stearate [endoplasmic reticulum membrane]

6. oleate transport, cytoplasm-ER membrane
   oleate [cytoplasm] <=> oleate [endoplasmic reticulum membrane]

7. malonyl-CoA transport, cytoplasm-ER membrane
   malonyl-CoA [cytoplasm] <=> malonyl-CoA [endoplasmic reticulum membrane]

8. lauroyl-CoA transport, cytoplasm-ER membrane
   lauroyl-CoA [cytoplasm] <=> lauroyl-CoA [endoplasmic reticulum membrane]

9. myristoyl-CoA transport, cytoplasm-ER membrane
   myristoyl-CoA [cytoplasm] <=> myristoyl-CoA [endoplasmic reticulum membrane]

10. palmitoyl-CoA transport, cytoplasm-ER membrane
   palmitoyl-CoA [cytoplasm] <=> palmitoyl-CoA [endoplasmic reticulum membrane]

11. palmitoleoyl-CoA transport, cytoplasm-ER membrane
   palmitoleoyl-CoA(4-) [cytoplasm] <=> palmitoleoyl-CoA(4-) [endoplasmic reticulum membrane]

12. stearoyl-CoA transport, cytoplasm-ER membrane
   stearoyl-CoA [cytoplasm] <=> stearoyl-CoA [endoplasmic reticulum membrane]

13. oleoyl-CoA transport, cytoplasm-ER membrane
   oleoyl-CoA [cytoplasm] <=> oleoyl-CoA [endoplasmic reticulum membrane]

14. icosanoyl-CoA transport, cytoplasm-ER membrane
   icosanoyl-CoA [cytoplasm] <=> icosanoyl-CoA [endoplasmic reticulum membrane]

15. docosanoyl-CoA transport, cytoplasm-ER membrane
   docosanoyl-CoA [cytoplasm] <=> docosanoyl-CoA [endoplasmic reticulum membrane]

16. tetracosanoyl-CoA transport, cytoplasm-ER membrane
   tetracosanoyl-CoA [cytoplasm] <=> tetracosanoyl-CoA [endoplasmic reticulum membrane]

17. hexacosanoyl-CoA transport, cytoplasm-ER membrane
   hexacosanoyl-CoA [cytoplasm] <=> hexacosanoyl-CoA [endoplasmic reticulum membrane]

18. H+ transport, cytoplasm-ER membrane
   H+ [cytoplasm] <=> H+ [endoplasmic reticulum membrane]

19. H2O transport, cytoplasm-ER membrane
   H2O [cytoplasm] <=> H2O [endoplasmic reticulum membrane]
   Genes: AQY2 [YLL052C] or AQY1 [YPR192W]

20. CO2 transport, cytoplasm-ER membrane
   CO2 [cytoplasm] <=> CO2 [endoplasmic reticulum membrane]

21. coenzyme A transport, cytoplasm-ER membrane
   CoA [cytoplasm] <=> CoA [endoplasmic reticulum membrane]

22. NADPH transport, cytoplasm-ER membrane
   NADPH [cytoplasm] <=> NADPH [endoplasmic reticulum membrane]

23. NADP(+) transport, cytoplasm-ER membrane
   NADP(+) [cytoplasm] <=> NADP(+) [endoplasmic reticulum membrane]

24. O2 transport, cytoplasm-ER membrane
   oxygen [cytoplasm] <=> oxygen [endoplasmic reticulum membrane]

25. NADH transport, cytoplasm-ER membrane
   NADH [cytoplasm] <=> NADH [endoplasmic reticulum membrane]

26. NAD transport, cytoplasm-ER membrane
   NAD [cytoplasm] <=> NAD [endoplasmic reticulum membrane]

27. glycerol 3-phosphate transport, cytoplasm-ER membrane
   glycerol 3-phosphate [cytoplasm] <=> glycerol 3-phosphate [endoplasmic reticulum membrane]

28. dihydroxyacetone phosphate transport, cytoplasm-ER membrane
   dihydroxyacetone phosphate [cytoplasm] <=> dihydroxyacetone phosphate [endoplasmic reticulum membrane]

29. diphosphate transport, cytoplasm-ER membrane
   diphosphate [cytoplasm] <=> diphosphate [endoplasmic reticulum membrane]

30. phosphate transport, cytoplasm-ER membrane
   phosphate [cytoplasm] <=> phosphate [endoplasmic reticulum membrane]

31. CTP transport, cytoplasm-ER membrane
   CTP [cytoplasm] <=> CTP [endoplasmic reticulum membrane]

32. CDP transport, cytoplasm-ER membrane
   CDP [cytoplasm] <=> CDP [endoplasmic reticulum membrane]

33. CMP transport, cytoplasm-ER membrane
   CMP [cytoplasm] <=> CMP [endoplasmic reticulum membrane]

34. CDP-ethanolamine transport, cytoplasm-ER membrane
   CDP-ethanolamine [cytoplasm] <=> CDP-ethanolamine [endoplasmic reticulum membrane]

35. CDP-choline transport, cytoplasm-ER membrane
   CDP-choline [cytoplasm] <=> CDP-choline [endoplasmic reticulum membrane]

36. ATP transport, cytoplasm-ER membrane
   ATP [cytoplasm] <=> ATP [endoplasmic reticulum membrane]

37. AMP transport, cytoplasm-ER membrane
   AMP [cytoplasm] <=> AMP [endoplasmic reticulum membrane]

38. L-serine transport, cytoplasm-ER membrane
   L-serine [cytoplasm] <=> L-serine [endoplasmic reticulum membrane]
   Genes: GAP1 [YKR039W]

39. myo-inositol transport, cytoplasm-ER membrane
   myo-inositol [cytoplasm] <=> myo-inositol [endoplasmic reticulum membrane]

40. S-adenosyl-L-methionine transport, cytoplasm-ER membrane
   S-adenosyl-L-methionine [cytoplasm] <=> S-adenosyl-L-methionine [endoplasmic reticulum membrane]

41. S-adenosyl-L-homocysteine transport, cytoplasm-ER membrane
   S-adenosyl-L-homocysteine [cytoplasm] <=> S-adenosyl-L-homocysteine [endoplasmic reticulum membrane]

42. episterol transport, cytoplasm-ER membrane
   episterol [cytoplasm] <=> episterol [endoplasmic reticulum membrane]

43. fecosterol transport, cytoplasm-ER membrane
   fecosterol [cytoplasm] <=> fecosterol [endoplasmic reticulum membrane]

44. lanosterol transport, cytoplasm-ER membrane
   lanosterol [cytoplasm] <=> lanosterol [endoplasmic reticulum membrane]

45. ergosterol transport, cytoplasm-ER membrane
   ergosterol [cytoplasm] <=> ergosterol [endoplasmic reticulum membrane]

46. zymosterol transport, cytoplasm-ER membrane
   zymosterol [cytoplasm] <=> zymosterol [endoplasmic reticulum membrane]

47. diglyceride (1-16:0, 2-16:1) transport, cytoplasm-ER membrane
   diglyceride (1-16:0, 2-16:1) [cytoplasm] <=> diglyceride (1-16:0, 2-16:1) [endoplasmic reticulum membrane]

48. diglyceride (1-16:1, 2-16:1) transport, cytoplasm-ER membrane
   diglyceride (1-16:1, 2-16:1) [cytoplasm] <=> diglyceride (1-16:1, 2-16:1) [endoplasmic reticulum membrane]

49. diglyceride (1-18:0, 2-16:1) transport, cytoplasm-ER membrane
   diglyceride (1-18:0, 2-16:1) [cytoplasm] <=> diglyceride (1-18:0, 2-16:1) [endoplasmic reticulum membrane]

50. diglyceride (1-18:1, 2-16:1) transport, cytoplasm-ER membrane
   diglyceride (1-18:1, 2-16:1) [cytoplasm] <=> diglyceride (1-18:1, 2-16:1) [endoplasmic reticulum membrane]

51. diglyceride (1-16:0, 2-18:1) transport, cytoplasm-ER membrane
   diglyceride (1-16:0, 2-18:1) [cytoplasm] <=> diglyceride (1-16:0, 2-18:1) [endoplasmic reticulum membrane]

52. diglyceride (1-16:1, 2-18:1) transport, cytoplasm-ER membrane
   diglyceride (1-16:1, 2-18:1) [cytoplasm] <=> diglyceride (1-16:1, 2-18:1) [endoplasmic reticulum membrane]

53. diglyceride (1-18:0, 2-18:1) transport, cytoplasm-ER membrane
   diglyceride (1-18:0, 2-18:1) [cytoplasm] <=> diglyceride (1-18:0, 2-18:1) [endoplasmic reticulum membrane]

54. diglyceride (1-18:1, 2-18:1) transport, cytoplasm-ER membrane
   diglyceride (1-18:1, 2-18:1) [cytoplasm] <=> diglyceride (1-18:1, 2-18:1) [endoplasmic reticulum membrane]

55. 1-phosphatidyl-1D-myo-inositol (1-16:0, 2-16:1) transport, cytoplasm-ER membrane
   1-phosphatidyl-1D-myo-inositol (1-16:0, 2-16:1) [cytoplasm] <=> 1-phosphatidyl-1D-myo-inositol (1-16:0, 2-16:1) [endoplasmic reticulum membrane]

56. 1-phosphatidyl-1D-myo-inositol (1-16:1, 2-16:1) transport, cytoplasm-ER membrane
   1-phosphatidyl-1D-myo-inositol (1-16:1, 2-16:1) [cytoplasm] <=> 1-phosphatidyl-1D-myo-inositol (1-16:1, 2-16:1) [endoplasmic reticulum membrane]

57. 1-phosphatidyl-1D-myo-inositol (1-18:0, 2-16:1) transport, cytoplasm-ER membrane
   1-phosphatidyl-1D-myo-inositol (1-18:0, 2-16:1) [cytoplasm] <=> 1-phosphatidyl-1D-myo-inositol (1-18:0, 2-16:1) [endoplasmic reticulum membrane]

58. 1-phosphatidyl-1D-myo-inositol (1-18:1, 2-16:1) transport, cytoplasm-ER membrane
   1-phosphatidyl-1D-myo-inositol (1-18:1, 2-16:1) [cytoplasm] <=> 1-phosphatidyl-1D-myo-inositol (1-18:1, 2-16:1) [endoplasmic reticulum membrane]

59. 1-phosphatidyl-1D-myo-inositol (1-16:0, 2-18:1) transport, cytoplasm-ER membrane
   1-phosphatidyl-1D-myo-inositol (1-16:0, 2-18:1) [cytoplasm] <=> 1-phosphatidyl-1D-myo-inositol (1-16:0, 2-18:1) [endoplasmic reticulum membrane]

60. 1-phosphatidyl-1D-myo-inositol (1-16:1, 2-18:1) transport, cytoplasm-ER membrane
   1-phosphatidyl-1D-myo-inositol (1-16:1, 2-18:1) [cytoplasm] <=> 1-phosphatidyl-1D-myo-inositol (1-16:1, 2-18:1) [endoplasmic reticulum membrane]

61. 1-phosphatidyl-1D-myo-inositol (1-18:0, 2-18:1) transport, cytoplasm-ER membrane
   1-phosphatidyl-1D-myo-inositol (1-18:0, 2-18:1) [cytoplasm] <=> 1-phosphatidyl-1D-myo-inositol (1-18:0, 2-18:1) [endoplasmic reticulum membrane]

62. 1-phosphatidyl-1D-myo-inositol (1-18:1, 2-18:1) transport, cytoplasm-ER membrane
   1-phosphatidyl-1D-myo-inositol (1-18:1, 2-18:1) [cytoplasm] <=> 1-phosphatidyl-1D-myo-inositol (1-18:1, 2-18:1) [endoplasmic reticulum membrane]

63. sn-glycero-3-phosphocholine transport, ER membrane-cytoplasm
   sn-glycero-3-phosphocholine [endoplasmic reticulum membrane] <=> sn-glycero-3-phosphocholine [cytoplasm]

64. ergosterol ester transport, ER membrane-cytoplasm
   ergosterol ester backbone [endoplasmic reticulum membrane] <=> ergosterol ester backbone [cytoplasm]
   Note: pseudo-reaction part of the SLIMEr formalism (PR #112); units in mg/gDWh

65. phosphatidyl-L-serine transport, ER membrane-cytoplasm
   phosphatidyl-L-serine backbone [endoplasmic reticulum membrane] <=> phosphatidyl-L-serine backbone [cytoplasm]
   Note: pseudo-reaction part of the SLIMEr formalism (PR #112); units in mg/gDWh

66. phosphatidylcholine transport, ER membrane-cytoplasm
   phosphatidylcholine backbone [endoplasmic reticulum membrane] <=> phosphatidylcholine backbone [cytoplasm]
   Note: pseudo-reaction part of the SLIMEr formalism (PR #112); units in mg/gDWh

67. phosphatidylethanolamine transport, ER membrane-cytoplasm
   phosphatidylethanolamine backbone [endoplasmic reticulum membrane] <=> phosphatidylethanolamine backbone [cytoplasm]
   Note: pseudo-reaction part of the SLIMEr formalism (PR #112); units in mg/gDWh

68. triglyceride transport, ER membrane-cytoplasm
   triglyceride backbone [endoplasmic reticulum membrane] <=> triglyceride backbone [cytoplasm]
   Note: pseudo-reaction part of the SLIMEr formalism (PR #112); units in mg/gDWh

69. phosphatidate transport
   phosphatidate backbone [endoplasmic reticulum membrane] => phosphatidate backbone [cytoplasm]
   Note: pseudo-reaction part of the SLIMEr formalism (PR #112); units in mg/gDWh

70. diglyceride transport
   diglyceride backbone [endoplasmic reticulum membrane] => diglyceride backbone [cytoplasm]
   Note: pseudo-reaction part of the SLIMEr formalism (PR #112); units in mg/gDWh

71. sn-2-acyl-1-lysophosphatidylinositol transport
   sn-2-acyl-1-lysophosphatidylinositol backbone [endoplasmic reticulum membrane] => sn-2-acyl-1-lysophosphatidylinositol backbone [cytoplasm]
   Note: pseudo-reaction part of the SLIMEr formalism (PR #112); units in mg/gDWh

72. ATP transport, EC 2.7.4.6
   ATP [cytoplasm] + ADP [endoplasmic reticulum membrane] <=> ADP [cytoplasm] + ATP [endoplasmic reticulum membrane]
   Note: added after Gapfilling (PR #185); rhea:34999; unknown transporter